Cardiolipin Biosynthesis CL(i-12:0/i-19:0/i-13:0/18:2(9Z,11Z)) (SMP0053450, PW054358)

Organism: Homo sapiens
Category: Disease

Reactions:
1. NADH + Dihydroxyacetone phosphate + Hydrogen Ion => NAD + Glycerol 3-phosphate; enzyme: Glycerol-3-phosphate dehydrogenase [NAD(+)], cytoplasmic (GPD1)
2. Isododecanoyl-CoA + Glycerol 3-phosphate => Coenzyme A + LPA(i-12:0/0:0); enzyme: Glycerol-3-phosphate acyltransferase 1, mitochondrial (GPAM)
3. LPA(i-12:0/0:0) + Isononadecanoyl-CoA => Coenzyme A + PA(i-12:0/i-19:0); enzyme: 1-acyl-sn-glycerol-3-phosphate acyltransferase epsilon (AGPAT5)
4. Cytidine triphosphate + PA(i-12:0/i-19:0) => CDP-DG(i-12:0/i-19:0) + Pyrophosphate; enzyme: Phosphatidate cytidylyltransferase 2 (CDS2); EC 2.7.7.41
5. CDP-DG(i-12:0/i-19:0) + Glycerol 3-phosphate => Cytidine monophosphate + PGP(i-12:0/i-19:0); enzyme: CDP-diacylglycerol--glycerol-3-phosphate 3-phosphatidyltransferase, mitochondrial (PGS1); EC 2.7.8.5
6. Water + PGP(i-12:0/i-19:0) => PG(i-12:0/i-19:0) + Phosphate; enzyme: Phosphatidylglycerophosphatase and protein-tyrosine phosphatase 1 (PTPMT1)
7. CDP-DG(i-13:0/18:2(9Z,11Z)) + PG(i-12:0/i-19:0) => Cytidine monophosphate + CL(i-12:0/i-19:0/i-13:0/18:2(9Z,11Z)); enzyme: Cardiolipin synthase (CRLS1)

Linked pathways:
Glycolysis via Dihydroxyacetone phosphate

Proteins:
Phosphatidate cytidylyltransferase 2 (CDS2, O95674); Cardiolipin synthase (CRLS1, Q9UJA2); CDP-diacylglycerol--glycerol-3-phosphate 3-phosphatidyltransferase, mitochondrial (PGS1, Q32NB8); Glycerol-3-phosphate acyltransferase 1, mitochondrial (GPAM, Q9HCL2); Glycerol-3-phosphate dehydrogenase [NAD(+)], cytoplasmic (GPD1, P21695); Phosphatidylglycerophosphatase and protein-tyrosine phosphatase 1 (PTPMT1, Q8WUK0); 1-acyl-sn-glycerol-3-phosphate acyltransferase epsilon (AGPAT5, Q9NUQ2)

Metabolites:
CDP-DG(i-12:0/i-19:0); CDP-DG(i-13:0/18:2(9Z,11Z)); CL(i-12:0/i-19:0/i-13:0/18:2(9Z,11Z)); Coenzyme A; Cytidine monophosphate; Cytidine triphosphate; Dihydroxyacetone phosphate; Glycerol 3-phosphate; Hydrogen Ion; Isododecanoyl-CoA; Isononadecanoyl-CoA; LPA(i-12:0/0:0); NAD; NADH; PA(i-12:0/i-19:0); PG(i-12:0/i-19:0); PGP(i-12:0/i-19:0); Phosphate; Pyrophosphate; Water

Description:
Cardiolipin (CL) is an important component of the inner mitochondrial membrane where it constitutes about 20% of the total lipid composition. It is essential for the optimal function of numerous enzymes that are involved in mitochondrial energy metabolism. (Wikipedia) Cardiolipin biosynthesis occurs mainly in the mitochondria, but there also exists an alternative synthesis route for CDP-diacylglycerol that takes place in the endoplasmic reticulum. This second route may supplement this pathway. All membrane-localized enzymes are coloured dark green in the image. First, dihydroxyacetone phosphate (or glycerone phosphate) from glycolysis is used by the cytosolic enzyme glycerol-3-phosphate dehydrogenase [NAD(+)] to synthesize sn-glycerol 3-phosphate. Second, the mitochondrial outer membrane enzyme glycerol-3-phosphate acyltransferase esterifies an acyl-group to the sn-1 position of sn-glycerol 3-phosphate to form 1-acyl-sn-glycerol 3-phosphate (lysophosphatidic acid or LPA). Third, the enzyme 1-acyl-sn-glycerol-3-phosphate acyltransferase converts LPA into phosphatidic acid (PA or 1,2-diacyl-sn-glycerol 3-phosphate) by esterifying an acyl-group to the sn-2 position of the glycerol backbone. PA is then transferred to the inner mitochondrial membrane to continue cardiolipin synthesis. Fourth, magnesium-dependent phosphatidate cytidylyltransferase catalyzes the conversion of PA into CDP-diacylglycerol. Fifth, CDP-diacylglycerol--glycerol-3-phosphate 3-phosphatidyltransferase synthesizes phosphatidylglycerophosphate (PGP). Sixth, phosphatidylglycerophosphatase and protein-tyrosine phosphatase dephosphorylates PGP to form phosphatidylglycerol (PG). Last, cardiolipin synthase catalyzes the synthesis of cardiolipin by transferring a phosphatidyl group from a second CDP-diacylglycerol to PG. It requires a divalent metal cation cofactor. Newly synthesized cardiolipins undergo remodeling, a process carried out by the enzyme tafazzin. A mutated tafazzin gene disrupts this post-synthetic remodeling and causes Barth syndrome (BTHS), an X-linked human disease (PMID: 16973164). BTHS patients seem to lack acyl specificity and consequently, many potential cardiolipin species can exist (PMID: 16226238).

References:
PMID 16678169, PMID 21173190, PMID 22409430, PMID 18238778, PMID 16460752, PMID 24549054, PMID 7772607, PMID 14702039, PMID 17974005